Path2Models BMID000000142185: Fatty acid biosynthesis
Organism: Candidatus Endolissoclinum patella L2
41 reactions and 11 genes.
The model assigns no subsystems; reactions are grouped by the KEGG pathway of their KEGG reaction, so a group may be only a fragment of its pathway. Arrows are two-way because the pipeline did not curate directions.

- H(+) + NADH(2-) + (2E)-Octadecenoyl-[acp] ⇌ Octadecanoyl-[acyl-carrier protein] + NAD(+) in the intracellular. R07765 (EC 1.3.1.93), encoded by A1OE_378.
- H(+) + NADH(2-) + trans-Hexadec-2-enoyl-[acp] ⇌ NAD(+) + palmitoyl-[acyl-carrier protein] in the intracellular. Hexadecanoyl-[acyl-carrier protein]:malonyl-CoA C-acyltransferase(decarboxylating, oxoacyl- and enoyl-reducing) (EC 1.3.1.9, 2.3.1.86), encoded by A1OE_378.
- CO(2) + 3-Oxostearoyl-[acp] + holo-[acyl-carrier protein] ⇌ carboxyacetyl-[acyl-carrier protein] + palmitoyl-[acyl-carrier protein] in the intracellular. R07762 (EC 2.3.1.179, 2.3.1.199, 2.3.1.41), encoded by A1OE_689 or A1OE_113.
- H(+) + trans-Hexadec-2-enoyl-[acp] + NADPH ⇌ NADP(+) + palmitoyl-[acyl-carrier protein] in the intracellular. Hexadecanoyl-[acyl-carrier protein:malonyl-CoA C-acyltransferase(decarboxylating, oxoacyl- and enoyl-reducing and thioester-hydrolysing) (EC 1.3.1.10, 2.3.1.85), encoded by A1OE_378.
- H(+) + 3-Oxostearoyl-[acp] + NADPH ⇌ 3-Hydroxyoctadecanoyl-[acp] + NADP(+) in the intracellular. R07763 (EC 1.1.1.100), encoded by A1OE_687.
- H2O + (2E)-Octadecenoyl-[acp] ⇌ 3-Hydroxyoctadecanoyl-[acp] in the intracellular. R07764 (EC 4.2.1.134), encoded by A1OE_823.
- H(+) + 3-oxopalmitoyl-[acyl-carrier protein] + NADPH ⇌ (3R)-3-Hydroxypalmitoyl-[acyl-carrier protein] + NADP(+) in the intracellular. (3R)-3-Hydroxypalmitoyl-[acyl-carrier-protein]:NADP+ oxidoreductase (EC 1.1.1.100, 2.3.1.85, 2.3.1.86), encoded by A1OE_687.
- H2O + trans-Hexadec-2-enoyl-[acp] ⇌ (3R)-3-Hydroxypalmitoyl-[acyl-carrier protein] in the intracellular. (3R)-3-Hydroxypalmitoyl-[acyl-carrier-protein] hydro-lyase (EC 2.3.1.85, 2.3.1.86, 4.2.1.59, 4.2.1.61), encoded by A1OE_112 or A1OE_823.
- H(+) + 3-Oxotetradecanoyl-[acp] + NADPH ⇌ (3R)-3-Hydroxytetradecanoyl-[acyl-carrier protein] + NADP(+) in the intracellular. (3R)-3-Hydroxytetradecanoyl-[acyl-carrier-protein]:NADP+ oxidoreductase (EC 1.1.1.100, 2.3.1.85, 2.3.1.86), encoded by A1OE_687.
- H2O + trans-Tetradec-2-enoyl-[acp] ⇌ (3R)-3-Hydroxytetradecanoyl-[acyl-carrier protein] in the intracellular. (3R)-3-Hydroxypalmitoyl-[acyl-carrier-protein] hydro-lyase (EC 2.3.1.85, 2.3.1.86, 4.2.1.59, 4.2.1.61), encoded by A1OE_112 or A1OE_823.
- H(+) + 3-Oxododecanoyl-[acp] + NADPH ⇌ (R)-3-Hydroxydodecanoyl-[acp] + NADP(+) in the intracellular. (3R)-3-Hydroxydodecanoyl-[acyl-carrier-protein]:NADP+ oxidoreductase (EC 1.1.1.100, 2.3.1.85, 2.3.1.86), encoded by A1OE_687.
- H2O + trans-Dodec-2-enoyl-[acp] ⇌ (R)-3-Hydroxydodecanoyl-[acp] in the intracellular. (3R)-3-Hydroxybutanoyl-[acyl-carrier-protein] hydro-lyase (EC 2.3.1.85, 2.3.1.86, 4.2.1.58, 4.2.1.59, 4.2.1.60, 4.2.1.61), encoded by A1OE_112 or A1OE_823.
- H(+) + 3-Oxodecanoyl-[acp] + NADPH ⇌ (3R)-3-Hydroxydecanoyl-[acyl-carrier protein] + NADP(+) in the intracellular. (3R)-3-Hydroxydecanoyl-[acyl-carrier-protein]:NADP+ oxidoreductase (EC 1.1.1.100, 2.3.1.85, 2.3.1.86), encoded by A1OE_687.
- H2O + trans-Dec-2-enoyl-[acp] ⇌ (3R)-3-Hydroxydecanoyl-[acyl-carrier protein] in the intracellular. (3R)-3-Hydroxybutanoyl-[acyl-carrier-protein] hydro-lyase (EC 2.3.1.85, 2.3.1.86, 4.2.1.58, 4.2.1.59, 4.2.1.60, 4.2.1.61), encoded by A1OE_112 or A1OE_823.
- H(+) + 3-Oxooctanoyl-[acp] + NADPH ⇌ (3R)-3-Hydroxyoctanoyl-[acyl-carrier protein] + NADP(+) in the intracellular. (3R)-3-Hydroxyoctanoyl-[acyl-carrier-protein]:NADP+ oxidoreductase (EC 1.1.1.100, 2.3.1.85, 2.3.1.86), encoded by A1OE_687.
- H2O + trans-Oct-2-enoyl-[acp] ⇌ (3R)-3-Hydroxyoctanoyl-[acyl-carrier protein] in the intracellular. (3R)-3-Hydroxybutanoyl-[acyl-carrier-protein] hydro-lyase (EC 2.3.1.85, 2.3.1.86, 4.2.1.58, 4.2.1.59, 4.2.1.61), encoded by A1OE_112 or A1OE_823.
- H(+) + 3-Oxohexanoyl-[acp] + NADPH ⇌ (R)-3-Hydroxyhexanoyl-[acp] + NADP(+) in the intracellular. (3R)-3-Hydroxyhexanoyl-[acyl-carrier-protein]:NADP+ oxidoreductase (EC 1.1.1.100, 2.3.1.85, 2.3.1.86), encoded by A1OE_687.
- H2O + trans-Hex-2-enoyl-[acp] ⇌ (R)-3-Hydroxyhexanoyl-[acp] in the intracellular. (3R)-3-Hydroxybutanoyl-[acyl-carrier-protein] hydro-lyase (EC 2.3.1.85, 2.3.1.86, 4.2.1.58, 4.2.1.59), encoded by A1OE_112 or A1OE_823.
- H(+) + acetoacetyl-[acyl-carrier protein] + NADPH ⇌ NADP(+) + (3R)-3-Hydroxybutanoyl-[acyl-carrier protein] in the intracellular. (3R)-3-Hydroxybutanoyl-[acyl-carrier protein]:NADP+ oxidoreductase (EC 1.1.1.100, 2.3.1.85, 2.3.1.86), encoded by A1OE_687.
- H2O + But-2-enoyl-[acyl-carrier protein] ⇌ (3R)-3-Hydroxybutanoyl-[acyl-carrier protein] in the intracellular. (3R)-3-Hydroxybutanoyl-[acyl-carrier-protein] hydro-lyase (EC 4.2.1.58, 4.2.1.59), encoded by A1OE_112 or A1OE_823.
- H(+) + trans-Tetradec-2-enoyl-[acp] + NADPH ⇌ NADP(+) + myristoyl-[acyl-carrier protein] in the intracellular. Tetradecanoyl-[acyl-carrier protein]:malonyl-CoA C-acyltransferase(decarboxylating, oxoacyl- and enoyl-reducing and thioester-hydrolysing) (EC 1.3.1.10, 2.3.1.85), encoded by A1OE_378.
- CO(2) + 3-oxopalmitoyl-[acyl-carrier protein] + holo-[acyl-carrier protein] ⇌ carboxyacetyl-[acyl-carrier protein] + myristoyl-[acyl-carrier protein] in the intracellular. Tetradecanoyl-[acyl-carrier protein]:malonyl-[acyl-carrier-protein] C-acyltransferase (decarboxylating) (EC 2.3.1.179, 2.3.1.180, 2.3.1.41, 2.3.1.85, 2.3.1.86), encoded by A1OE_689 or A1OE_113.
- acetyl-[acyl-carrier protein] + carboxyacetyl-[acyl-carrier protein] ⇌ acetoacetyl-[acyl-carrier protein] + CO(2) + holo-[acyl-carrier protein] in the intracellular. Acyl-[acyl-carrier-protein]:malonyl-[acyl-carrier-protein] C-acyltransferase (decarboxylating) (EC 2.3.1.179, 2.3.1.180, 2.3.1.41, 2.3.1.85, 2.3.1.86), encoded by A1OE_855 or A1OE_113 or A1OE_689.
- CoA + acetyl-[acyl-carrier protein] ⇌ acetyl-CoA(4-) + holo-[acyl-carrier protein] in the intracellular. acetyl-CoA:[acyl-carrier-protein] S-acetyltransferase (EC 2.3.1.179, 2.3.1.180, 2.3.1.38, 2.3.1.41, 2.3.1.85, 2.3.1.86), encoded by A1OE_855.
- CO(2) + 3-Oxotetradecanoyl-[acp] + holo-[acyl-carrier protein] ⇌ carboxyacetyl-[acyl-carrier protein] + a dodecanoyl-[acp] in the intracellular. dodecanoyl-[acyl-carrier-protein]:malonyl-[acyl-carrier-protein] C-acyltransferase (decarboxylating) (EC 2.3.1.179, 2.3.1.180, 2.3.1.41, 2.3.1.85, 2.3.1.86), encoded by A1OE_689 or A1OE_113.
- H(+) + NADH(2-) + trans-Dodec-2-enoyl-[acp] ⇌ a dodecanoyl-[acp] + NAD(+) in the intracellular. Dodecanoyl-[acyl-carrier protein]:malonyl-CoA C-acyltransferase(decarboxylating, oxoacyl- and enoyl-reducing) (EC 1.3.1.9, 2.3.1.86), encoded by A1OE_378.
- H(+) + trans-Dodec-2-enoyl-[acp] + NADPH ⇌ NADP(+) + a dodecanoyl-[acp] in the intracellular. Dodecanoyl-[acyl-carrier protein]: malonyl-CoA C-acyltransferase(decarboxylating, oxoacyl- and enoyl-reducing and thioester-hydrolysing) (EC 1.3.1.10, 2.3.1.85), encoded by A1OE_378.
- H(+) + trans-Dec-2-enoyl-[acp] + NADPH ⇌ decanoyl-[acyl-carrier protein] + NADP(+) in the intracellular. Decanoyl-[acyl-carrier protein]:malonyl-CoA C-acyltransferase(decarboxylating, oxoacyl- and enoyl-reducing and thioester-hydrolysing) (EC 1.3.1.10, 2.3.1.85), encoded by A1OE_378.
- CO(2) + 3-Oxododecanoyl-[acp] + holo-[acyl-carrier protein] ⇌ decanoyl-[acyl-carrier protein] + carboxyacetyl-[acyl-carrier protein] in the intracellular. Decanoyl-[acyl-carrier protein]:malonyl-[acyl-carrier-protein] C-acyltransferase (decarboxylating) (EC 2.3.1.179, 2.3.1.180, 2.3.1.41, 2.3.1.85, 2.3.1.86), encoded by A1OE_689 or A1OE_113.
- H(+) + NADH(2-) + trans-Dec-2-enoyl-[acp] ⇌ decanoyl-[acyl-carrier protein] + NAD(+) in the intracellular. Decanoyl-[acyl-carrier protein]:malonyl-CoA C-acyltransferase(decarboxylating, oxoacyl- and enoyl-reducing) (EC 1.3.1.9, 2.3.1.86), encoded by A1OE_378.
- H(+) + NADH(2-) + trans-Tetradec-2-enoyl-[acp] ⇌ myristoyl-[acyl-carrier protein] + NAD(+) in the intracellular. Tetradecanoyl-[acyl-carrier protein]:malonyl-CoA C-acyltransferase(decarboxylating, oxoacyl- and enoyl-reducing) (EC 1.3.1.9, 2.3.1.86), encoded by A1OE_378.
- H(+) + NADH(2-) + trans-Oct-2-enoyl-[acp] ⇌ NAD(+) + octanoyl-[acyl-carrier protein] in the intracellular. Octanoyl-[acyl-carrier protein]:malonyl-CoA C-acyltransferase(decarboxylating, oxoacyl- and enoyl-reducing) (EC 1.3.1.9, 2.3.1.86), encoded by A1OE_378.
- H(+) + NADH(2-) + trans-Hex-2-enoyl-[acp] ⇌ Hexanoyl-[acp] + NAD(+) in the intracellular. Hexanoyl-[acyl-carrier protein]:malonyl-CoA C-acyltransferase(decarboxylating, oxoacyl- and enoyl-reducing) (EC 1.3.1.9, 2.3.1.86), encoded by A1OE_378.
- CO(2) + 3-Oxooctanoyl-[acp] + holo-[acyl-carrier protein] ⇌ carboxyacetyl-[acyl-carrier protein] + Hexanoyl-[acp] in the intracellular. hexanoyl-[acyl-carrier protein]:malonyl-[acyl-carrier-protein] C-acyltransferase (decarboxylating) (EC 2.3.1.179, 2.3.1.180, 2.3.1.41, 2.3.1.85, 2.3.1.86), encoded by A1OE_689 or A1OE_113.
- H(+) + trans-Hex-2-enoyl-[acp] + NADPH ⇌ Hexanoyl-[acp] + NADP(+) in the intracellular. Hexanoyl-[acyl-carrier protein]:oxoacyl- and enoyl-reducing and thioester-hydrolysing) (EC 1.3.1.10, 2.3.1.85), encoded by A1OE_378.
- H(+) + trans-Oct-2-enoyl-[acp] + NADPH ⇌ NADP(+) + octanoyl-[acyl-carrier protein] in the intracellular. Octanoyl-[acyl-carrier protein]:malonyl-CoA C-acyltransferase(decarboxylating, oxoacyl- and enoyl-reducing and thioester-hydrolysing) (EC 1.3.1.10, 2.3.1.85), encoded by A1OE_378.
- H(+) + But-2-enoyl-[acyl-carrier protein] + NADPH ⇌ Butyryl-[acp] + NADP(+) in the intracellular. Butyryl-[acyl-carrier protein]:malonyl-CoA C-acyltransferase(decarboxylating, oxoacyl- and enoyl-reducing and thioester-hydrolysing) (EC 1.3.1.10), encoded by A1OE_378.
- CO(2) + 3-Oxohexanoyl-[acp] + holo-[acyl-carrier protein] ⇌ carboxyacetyl-[acyl-carrier protein] + Butyryl-[acp] in the intracellular. butyryl-[acyl-carrier protein]:malonyl-[acyl-carrier-protein] C-acyltransferase (decarboxylating) (EC 2.3.1.179, 2.3.1.180, 2.3.1.41, 2.3.1.85, 2.3.1.86), encoded by A1OE_689 or A1OE_113.
- H(+) + NADH(2-) + But-2-enoyl-[acyl-carrier protein] ⇌ Butyryl-[acp] + NAD(+) in the intracellular. Butyryl-[acyl-carrier protein]:malonyl-CoA C-acyltransferase(decarboxylating, oxoacyl- and enoyl-reducing) (EC 1.3.1.9, 2.3.1.86), encoded by A1OE_378.
- CO(2) + 3-Oxodecanoyl-[acp] + holo-[acyl-carrier protein] ⇌ carboxyacetyl-[acyl-carrier protein] + octanoyl-[acyl-carrier protein] in the intracellular. Octanoyl-[acyl-carrier protein]:malonyl-[acyl-carrier-protein] C-acyltransferase (decarboxylating) (EC 2.3.1.179, 2.3.1.180, 2.3.1.41, 2.3.1.85, 2.3.1.86), encoded by A1OE_689 or A1OE_113.
- H(+) + malonyl-CoA(5-) + ADP + phosphate ⇌ acetyl-CoA(4-) + ATP + bicarbonate in the intracellular. Acetyl-CoA:carbon-dioxide ligase (ADP-forming) (EC 6.4.1.2), encoded by A1OE_1179 or A1OE_1180 or A1OE_573 or A1OE_576.